Pathway: O-Antigen nucleotide sugar biosynthesis - Paenibacillus sp. YPG26
KEGG pathway payg00541
Organism: Paenibacillus sp. YPG26 (Prokaryotes > Bacteria > Bacilli > Paenibacillus)
Genes are placed on KEGG's reference pathway by orthology. The organism may not use every step.
Only part of this genome's gene assignments is listed here.
Class: Metabolism > Glycan biosynthesis and metabolism

[Reactions]
  dTDP-glucose => dTDP-4-oxo-6-deoxy-D-glucose. dTDP-glucose <=> dTDP-4-oxo-6-deoxy-D-glucose + H2O (R06513, EC 4.2.1.46). Catalysed by dTDP-glucose 4,6-dehydratase: rfbB (LDO05_14460).
  UDP-N-acetyl-alpha-D-glucosamine <=> UDP-N-acetyl-D-mannosamine (R00420, EC 5.1.3.14). Catalysed by UDP-N-acetylglucosamine 2-epimerase (non-hydrolysing): wecB (LDO05_13200), wecB (LDO05_14400), wecB (LDO05_16810).
  D-Glucose 1-phosphate <=> UDP-glucose. UTP + D-Glucose 1-phosphate <=> Diphosphate + UDP-glucose (R00289, EC 2.7.7.9). Catalysed by UTP--glucose-1-phosphate uridylyltransferase: galU (LDO05_13570).
  N-Acetyl-alpha-D-glucosamine 1-phosphate => UDP-N-acetyl-alpha-D-glucosamine. UTP + N-Acetyl-alpha-D-glucosamine 1-phosphate <=> Diphosphate + UDP-N-acetyl-alpha-D-glucosamine (R00416, EC 2.7.7.23). Catalysed by bifunctional UDP-N-acetylglucosamine pyrophosphorylase / glucosamine-1-phosphate N-acetyltransferase: glmU (LDO05_00185).

[Modules complete in this genome]
  dTDP-L-Rha biosynthesis, Glc-1P => dTDP-L-Rha (M00793)
